One subsystem of Achromobacter xylosoxidans GCA_001815425.1 (cristalzucsd/Achromobacter_xylosoxidans), a genome-scale metabolic model of Achromobacter xylosoxidans: 78 reactions and 55 genes.
The model file names no subsystems; reactions are grouped by the subsystem or pathway that their identifiers have in BiGG, VMH, KEGG or MetaCyc, so a group may be only a fragment of its pathway.

1. Hydrogen sulfide oxidation
   2 O2 + Hydrogen sulfide -> 2 H+ + Sulfate  (cytoplasm)

2. O2 transport via diffusion (periplasm)
   O2 [periplasm] <-> O2 [cytoplasm]
   Genes: none (spontaneous)

3. Enterochelin transport (secretion periplasm)
   H+ [periplasm] + Enterochelin [periplasm] -> H+ [cytoplasm] + Enterochelin [extracellular]
   Genes: G_OFO58583__46__1 [OFO58583.1]

4. Enterobactin Fe(III) binding (spontaneous)
   Iron (Fe3+) + Enterochelin -> Fe-enterobactin  (extracellular)
   Genes: none (spontaneous)

5. Cyanide sulfurtransferase (periplasmic), EC 2.8.1.1
   Hydrogen cyanide + Thiosulfate -> Thiocyanate + H+ + Sulfite  (periplasm)
   Genes: G_OFO71011__46__1 [OFO71011.1] or G_OFO59931__46__1 [OFO59931.1]

6. NO transport (diffusion)
   Nitric oxide [periplasm] <-> Nitric oxide [cytoplasm]
   Genes: none (spontaneous)

7. Nitrious oxide transport (diffusion)
   Nitrous oxide [periplasm] <-> Nitrous oxide [cytoplasm]
   Genes: none (spontaneous)

8. Ferrichrome Fe(III)-loading reaction (spontaneous)
   Ferrichrome minus Fe(III) + Iron (Fe3+) -> Ferrichrome  (extracellular)
   Genes: none (spontaneous)

9. Aerobactin Fe-loading reaction (spontaneous)
   Aerobactin minus Fe3 + Iron (Fe3+) -> Aerobactin  (extracellular)
   Genes: none (spontaneous)

10. Ferroxamine Fe3-loading reaction (spontaneous)
   Iron (Fe3+) + Ferroxamine minus Fe(3) -> Generic ferrioxamine-Fe-III  (extracellular)
   Genes: none (spontaneous)

11. Fe(III) hydroxamate Fe-loading reaction (spontaneaous)
   Iron (Fe3+) + Fe(III)hydoxamate, unloaded -> Fe(III)hydroxamate  (extracellular)
   Genes: none (spontaneous)

12. Coprogen Fe-loading reaction (spontaneaous)
   Coprogen unloaded (no Fe(III)) + Iron (Fe3+) -> Coprogen  (extracellular)
   Genes: none (spontaneous)

13. Ammonia reversible transport (periplasm)
   Ammonium [periplasm] <-> Ammonium [cytoplasm]
   Genes: G_OFO57647__46__1 [OFO57647.1]

14. Nitrate transport in via nitrite antiport (periplasm)
   Nitrate [periplasm] + Nitrite [cytoplasm] -> Nitrite [periplasm] + Nitrate [cytoplasm]
   Genes: G_OFO59667__46__1 [OFO59667.1] or G_OFO59666__46__1 [OFO59666.1]

15. Tungstate transport via ABC system (periplasm), EC 3.6.3.55
   ATP [cytoplasm] + Tungstate [periplasm] + H2O [cytoplasm] -> H+ [cytoplasm] + ADP [cytoplasm] + Phosphate [cytoplasm] + Tungstate [cytoplasm]
   Genes: G_OFO71242__46__1 [OFO71242.1] and G_OFO71243__46__1 [OFO71243.1] and G_OFO71244__46__1 [OFO71244.1]

16. Molybdate transport via ABC system (periplasm), EC 3.6.3.29
   ATP [cytoplasm] + Molybdate [periplasm] + H2O [cytoplasm] -> H+ [cytoplasm] + ADP [cytoplasm] + Phosphate [cytoplasm] + Molybdate [cytoplasm]
   Genes: G_OFO71242__46__1 [OFO71242.1] and G_OFO71243__46__1 [OFO71243.1] and G_OFO71244__46__1 [OFO71244.1]

17. Magnesium (Mg+2) ABC transporter (ubtake, periplasm), EC 3.6.3.2
   ATP [cytoplasm] + Magnesium [periplasm] + H2O [cytoplasm] -> H+ [cytoplasm] + Magnesium [cytoplasm] + ADP [cytoplasm] + Phosphate [cytoplasm]
   Genes: G_OFO63604__46__1 [OFO63604.1]

18. Magnesium (Mg+2) transport in/out via proton antiport (periplasm)
   2 H+ [cytoplasm] + Magnesium [periplasm] <-> 2 H+ [periplasm] + Magnesium [cytoplasm]

19. SO2 transport via diffusion (periplasm)
   Sulfur dioxide [periplasm] <-> Sulfur dioxide [cytoplasm]
   Genes: none (spontaneous)

20. Sulfate transport in via proton symport (periplasm to cytoplasm)
   H+ [periplasm] + Sulfate [periplasm] -> H+ [cytoplasm] + Sulfate [cytoplasm]

21. Calcium / sodium antiporter (1:1)
   Sodium [periplasm] + Calcium [cytoplasm] <-> Calcium [periplasm] + Sodium [cytoplasm]

22. Magnesium (+2) transport in via diffusion
   Magnesium [periplasm] -> Magnesium [cytoplasm]
   Genes: G_OFO66079__46__1 [OFO66079.1]

23. Chloride transport out via proton antiport (2:1) (periplasm)
   H+ [cytoplasm] + 2 Chloride [periplasm] -> H+ [periplasm] + 2 Chloride [cytoplasm]
   Genes: G_OFO71309__46__1 [OFO71309.1]

24. Dicitrate Fe(III) binding (spontaneous)
   2 Citrate + Iron (Fe3+) -> Fe(III)dicitrate  (extracellular)
   Genes: none (spontaneous)

25. Phosphate reversible transport via symport (periplasm)
   H+ [periplasm] + Phosphate [periplasm] -> H+ [cytoplasm] + Phosphate [cytoplasm]
   Genes: G_OFO57952__46__1 [OFO57952.1]

26. Chloride ion transport in via diffusion (periplasm)
   Chloride [periplasm] -> Chloride [cytoplasm]
   Genes: G_OFO71309__46__1 [OFO71309.1]

27. Phosphate export via facillated diffusion (periplasm)
   Phosphate [cytoplasm] -> Phosphate [periplasm]
   Genes: G_OFO71015__46__1 [OFO71015.1]

28. Thiosulfate transport via ABC system (periplasm), EC 3.6.3.25
   ATP [cytoplasm] + H2O [cytoplasm] + Thiosulfate [periplasm] -> H+ [cytoplasm] + ADP [cytoplasm] + Phosphate [cytoplasm] + Thiosulfate [cytoplasm]
   Genes: G_OFO69860__46__1 [OFO69860.1]

29. Sulfate transport via ABC system (periplasm), EC 3.6.3.25
   ATP [cytoplasm] + H2O [cytoplasm] + Sulfate [periplasm] -> H+ [cytoplasm] + ADP [cytoplasm] + Phosphate [cytoplasm] + Sulfate [cytoplasm]
   Genes: G_OFO69860__46__1 [OFO69860.1]

30. Aminoalkylphosphonate N-acetyltransferase
   Acetyl-CoA + Aminomethylphosphonate -> 2-N-acetamidomethylphosphonate + Coenzyme A  (cytoplasm)
   Genes: G_OFO67468__46__1 [OFO67468.1]

31. Copper (Cu +1) ABC transporter (periplasm), EC 3.6.3.54
   ATP [cytoplasm] + H2O [cytoplasm] + Cu+ [cytoplasm] -> H+ [cytoplasm] + ADP [cytoplasm] + Phosphate [cytoplasm] + Cu+ [periplasm]
   Genes: G_OFO67773__46__1 [OFO67773.1]

32. Mercury (Hg+2) ABC transporter (periplasm)
   Mercury charged 2 [cytoplasm] + ATP [cytoplasm] + H2O [cytoplasm] -> H+ [cytoplasm] + ADP [cytoplasm] + Phosphate [cytoplasm] + Mercury charged 2 [periplasm]
   Genes: G_OFO67773__46__1 [OFO67773.1]

33. Ferric-dicitrate reductase via nadph
   2 Fe(III)dicitrate + Nicotinamide adenine dinucleotide phosphate - reduced -> H+ + 2 Fe2+ + Nicotinamide adenine dinucleotide phosphate + 4 Citrate  (cytoplasm)
   Genes: G_OFO69491__46__1 [OFO69491.1]

34. Iron (Fe+2) transport out via proton antiport (periplasm)
   H+ [periplasm] + Fe2+ [cytoplasm] -> Fe2+ [periplasm] + H+ [cytoplasm]
   Genes: G_OFO59365__46__1 [OFO59365.1]

35. Ferroxidase, EC 1.16.3.1
   4 Fe2+ + 4 H+ + O2 -> 2 H2O + 4 Iron (Fe3+)  (periplasm)
   Genes: G_OFO72461__46__1 [OFO72461.1]

36. Iron (III) transport via ABC system (periplasm to cytoplasm), EC 3.6.3.30
   ATP [cytoplasm] + H2O [cytoplasm] + Iron (Fe3+) [periplasm] -> H+ [cytoplasm] + ADP [cytoplasm] + Phosphate [cytoplasm] + Iron (Fe3+) [cytoplasm]

37. Iron (II) transport in via proton symport (periplasm)
   Fe2+ [periplasm] + H+ [periplasm] -> H+ [cytoplasm] + Fe2+ [cytoplasm]
   Genes: G_OFO63261__46__1 [OFO63261.1]

38. Iron (+2) transport in via permease (no H+)
   Fe2+ [periplasm] -> Fe2+ [cytoplasm]
   Genes: G_OFO64706__46__1 [OFO64706.1]

39. Phosphate transport via ABC system (uptake, periplasm), EC 3.6.3.27
   ATP [cytoplasm] + H2O [cytoplasm] + Phosphate [periplasm] -> H+ [cytoplasm] + ADP [cytoplasm] + 2 Phosphate [cytoplasm]
   Genes: G_OFO58026__46__1 [OFO58026.1] and G_OFO58028__46__1 [OFO58028.1] and G_OFO58027__46__1 [OFO58027.1] and G_OFO58025__46__1 [OFO58025.1]

40. Mercury (Hg+2) transport out via proton antiport (periplasm)
   H+ [periplasm] + Mercury charged 2 [cytoplasm] -> H+ [cytoplasm] + Mercury charged 2 [periplasm]
   Genes: G_OFO59365__46__1 [OFO59365.1]

41. Sodium proton antiporter (H:NA is 2) (periplasm)
   2 H+ [periplasm] + Sodium [cytoplasm] -> 2 H+ [cytoplasm] + Sodium [periplasm]
   Genes: G_OFO58417__46__1 [OFO58417.1]

42. Selenatenate transport via ABC system (periplasm)
   ATP [cytoplasm] + Selenate [periplasm] + H2O [cytoplasm] -> H+ [cytoplasm] + ADP [cytoplasm] + Phosphate [cytoplasm] + Selenate [cytoplasm]
   Genes: G_OFO58800__46__1 [OFO58800.1] or G_OFO58801__46__1 [OFO58801.1]

43. Ferric-dicitrate transport via ABC system (periplasm)
   ATP [cytoplasm] + H2O [cytoplasm] + Fe(III)hydroxamate [periplasm] -> H+ [cytoplasm] + ADP [cytoplasm] + Phosphate [cytoplasm] + Fe(III)hydroxamate [cytoplasm]
   Genes: G_OFO66646__46__1 [OFO66646.1] and G_OFO59912__46__1 [OFO59912.1]

44. Iron transport from ferric-dicitrate via ABC system (periplasm)
   ATP [cytoplasm] + H2O [cytoplasm] + Fe(III)dicitrate [periplasm] -> H+ [cytoplasm] + ADP [cytoplasm] + Phosphate [cytoplasm] + Iron (Fe3+) [cytoplasm] + 2 Citrate [cytoplasm]
   Genes: G_OFO59912__46__1 [OFO59912.1] and G_OFO66646__46__1 [OFO66646.1]

45. Calcium (Ca+2) transport out via proton antiport (periplasm)
   H+ [periplasm] + Calcium [cytoplasm] -> Calcium [periplasm] + H+ [cytoplasm]
   Genes: G_OFO62128__46__1 [OFO62128.1]

46. Sodium transport out via proton antiport (cytoplasm to periplasm)
   H+ [periplasm] + Sodium [cytoplasm] -> H+ [cytoplasm] + Sodium [periplasm]
   Genes: G_OFO62128__46__1 [OFO62128.1]

47. Ferrichrome transport via ABC system (periplasm), EC 3.6.3.34
   ATP [cytoplasm] + Ferrichrome [periplasm] + H2O [cytoplasm] -> H+ [cytoplasm] + ADP [cytoplasm] + Phosphate [cytoplasm] + Ferrichrome [cytoplasm]
   Genes: G_OFO66646__46__1 [OFO66646.1] and G_OFO59912__46__1 [OFO59912.1] and G_OFO59911__46__1 [OFO59911.1]

48. Fe-enterobactin transport via ABC system (periplasm), EC 3.6.3.34
   ATP [cytoplasm] + H2O [cytoplasm] + Fe-enterobactin [periplasm] -> H+ [cytoplasm] + ADP [cytoplasm] + Phosphate [cytoplasm] + Fe-enterobactin [cytoplasm]
   Genes: (G_OFO66646__46__1 [OFO66646.1] and G_OFO59912__46__1 [OFO59912.1] and G_OFO59911__46__1 [OFO59911.1]) or G_OFO59910__46__1 [OFO59910.1]

49. Fe-enterobactin reduction via nadph
   Nicotinamide adenine dinucleotide phosphate - reduced + 2 Fe-enterobactin -> H+ + 2 Fe2+ + Nicotinamide adenine dinucleotide phosphate + 2 Enterochelin  (cytoplasm)
   Genes: G_OFO69491__46__1 [OFO69491.1]

50. FMNH2-dependent monooxygenase, EC 1.14.14.5
   O2 + Isethionic acid + Reduced FMN -> H+ + Sulfite + H2O + FMN + Glycolaldehyde  (cytoplasm)
   Genes: G_OFO72571__46__1 [OFO72571.1]

51. FMNH2-dependent monooxygenase (ethanesulfonate)
   O2 + Reduced FMN + Ethanesulfonate -> H+ + Sulfite + H2O + FMN + Acetaldehyde  (cytoplasm)
   Genes: G_OFO72571__46__1 [OFO72571.1]

52. FMNH2-dependent monooxygenase (butanesulfonate), EC 1.14.14.5
   O2 + Butanesulfonate + Reduced FMN -> Butanal + H+ + Sulfite + H2O + FMN  (cytoplasm)
   Genes: G_OFO72571__46__1 [OFO72571.1]

53. FMNH2-dependent monooxygenase (sulfoacetate)
   O2 + Sulfoacetate + Reduced FMN -> H+ + Sulfite + Glyoxylate + H2O + FMN  (cytoplasm)
   Genes: G_OFO72571__46__1 [OFO72571.1]

54. FMNH2-dependent monooxygenase (methanesulfonate), EC 1.14.14.34, 1.14.14.5
   O2 + Reduced FMN + Methanesulfonate -> H+ + Formaldehyde + Sulfite + H2O + FMN  (cytoplasm)
   Genes: G_OFO72571__46__1 [OFO72571.1]

55. 23dhbsz3 Fe III transport via ABC system periplasm
   ATP [cytoplasm] + H2O [cytoplasm] + 2-3-dihydroxybenzoylserine trimer-Fe-III [periplasm] -> H+ [cytoplasm] + ADP [cytoplasm] + Phosphate [cytoplasm] + 2-3-dihydroxybenzoylserine trimer-Fe-III [cytoplasm]
   Genes: G_OFO66646__46__1 [OFO66646.1] and G_OFO59912__46__1 [OFO59912.1] and G_OFO59911__46__1 [OFO59911.1] and G_OFO59910__46__1 [OFO59910.1]

56. Fe(III)-(2,3-dihydroxybenzoylserine)3 reductase via NADPH
   Nicotinamide adenine dinucleotide phosphate - reduced + 2 2-3-dihydroxybenzoylserine trimer-Fe-III -> 3 H+ + 2 Fe2+ + Nicotinamide adenine dinucleotide phosphate + 2 2-3-dihydroxybenzoylserine trimer  (cytoplasm)
   Genes: G_OFO69491__46__1 [OFO69491.1]

57. Silver transport out via proton antiport
   H+ [extracellular] + Silver [cytoplasm] -> Silver [extracellular] + H+ [cytoplasm]
   Genes: G_OFO58319__46__1 [OFO58319.1] and G_OFO56794__46__1 [OFO56794.1] and G_OFO70459__46__1 [OFO70459.1]

58. Potassium transport in via proton symport (periplasm)
   H+ [periplasm] + Potassium [periplasm] -> H+ [cytoplasm] + Potassium [cytoplasm]
   Genes: G_OFO72324__46__1 [OFO72324.1] or G_OFO72323__46__1 [OFO72323.1]

59. Potassium transport out via proton antiport (periplasm)
   H+ [periplasm] + Potassium [cytoplasm] -> H+ [cytoplasm] + Potassium [periplasm]
   Genes: G_OFO62128__46__1 [OFO62128.1] or G_OFO69355__46__1 [OFO69355.1]

60. Potassium ABC transporter (periplasm), EC 3.6.3.10, 3.6.3.12
   ATP [cytoplasm] + H2O [cytoplasm] + Potassium [periplasm] -> H+ [cytoplasm] + ADP [cytoplasm] + Phosphate [cytoplasm] + Potassium [cytoplasm]
   Genes: G_OFO64029__46__1 [OFO64029.1] and G_OFO64028__46__1 [OFO64028.1] and (G_OFO64027__46__1 [OFO64027.1] or G_OFO64027__46__1 [OFO64027.1])

61. Nickel transport via ABC system (uptake, periplasm), EC 3.6.3.24
   ATP [cytoplasm] + Nickel [periplasm] + H2O [cytoplasm] -> H+ [cytoplasm] + Nickel [cytoplasm] + ADP [cytoplasm] + Phosphate [cytoplasm]
   Genes: (G_OFO63466__46__1 [OFO63466.1] and G_OFO57662__46__1 [OFO57662.1] and G_OFO65383__46__1 [OFO65383.1] and G_OFO62771__46__1 [OFO62771.1] and G_OFO70697__46__1 [OFO70697.1]) or G_OFO63604__46__1 [OFO63604.1]

62. Nickle (Ni+2) transport out via proton antiport (periplasm)
   Nickel [cytoplasm] + H+ [periplasm] -> H+ [cytoplasm] + Nickel [periplasm]
   Genes: G_OFO59365__46__1 [OFO59365.1] or G_OFO69762__46__1 [OFO69762.1]

63. Nickel (+2) transport in via permease (no H+)
   Nickel [periplasm] -> Nickel [cytoplasm]
   Genes: G_OFO61972__46__1 [OFO61972.1]

64. Nickle (Ni+2) ABC transporter (periplasm), EC 3.6.3.24
   Nickel [cytoplasm] + ATP [cytoplasm] + H2O [cytoplasm] -> H+ [cytoplasm] + ADP [cytoplasm] + Phosphate [cytoplasm] + Nickel [periplasm]
   Genes: G_OFO67773__46__1 [OFO67773.1]

65. Copper (Cu+2) ABC transporter (periplasm), EC 3.6.3.4
   ATP [cytoplasm] + Copper [cytoplasm] + H2O [cytoplasm] -> Copper [periplasm] + H+ [cytoplasm] + ADP [cytoplasm] + Phosphate [cytoplasm]
   Genes: G_OFO67773__46__1 [OFO67773.1] or G_OFO68681__46__1 [OFO68681.1]

66. Copper transport in via permease (no H+)
   Copper [periplasm] -> Copper [cytoplasm]
   Genes: G_OFO64706__46__1 [OFO64706.1]

67. Cadmium (Cd+2) ABC transporter (periplasm), EC 3.6.3.46, 3.6.3.3
   Cadmium [cytoplasm] + ATP [cytoplasm] + H2O [cytoplasm] -> H+ [cytoplasm] + Cadmium [periplasm] + ADP [cytoplasm] + Phosphate [cytoplasm]
   Genes: G_OFO68681__46__1 [OFO68681.1] or G_OFO67773__46__1 [OFO67773.1]

68. Cadmium (+2) transport in via permease (no H+)
   Cadmium [periplasm] -> Cadmium [cytoplasm]
   Genes: G_OFO64706__46__1 [OFO64706.1]

69. Cadmium (Cd+2) transport out via proton antiport (periplasm)
   Cadmium [cytoplasm] + H+ [periplasm] -> H+ [cytoplasm] + Cadmium [periplasm]
   Genes: G_OFO69762__46__1 [OFO69762.1]

70. Zinc transport in via permease (no H+)
   Zinc [periplasm] -> Zinc [cytoplasm]
   Genes: G_OFO64706__46__1 [OFO64706.1]

71. Zinc (Zn+2) ABC transporter, efflux (periplasm), EC 3.6.3.5
   Zinc [cytoplasm] + ATP [cytoplasm] + H2O [cytoplasm] -> H+ [cytoplasm] + ADP [cytoplasm] + Phosphate [cytoplasm] + Zinc [periplasm]
   Genes: G_OFO67773__46__1 [OFO67773.1]

72. Zinc (Zn+2) transport via ABC system (periplasm), EC 3.6.3.5
   Zinc [periplasm] + ATP [cytoplasm] + H2O [cytoplasm] -> H+ [cytoplasm] + ADP [cytoplasm] + Phosphate [cytoplasm] + Zinc [cytoplasm]
   Genes: G_OFO58312__46__1 [OFO58312.1] and G_OFO58388__46__1 [OFO58388.1] and G_OFO58313__46__1 [OFO58313.1]

73. Zinc (Zn+2) transport out via proton antiport (periplasm)
   H+ [periplasm] + Zinc [cytoplasm] -> H+ [cytoplasm] + Zinc [periplasm]
   Genes: G_OFO69762__46__1 [OFO69762.1]

74. Cobalt transport in via permease (no H+)
   Co2+ [periplasm] -> Co2+ [cytoplasm]
   Genes: G_OFO61972__46__1 [OFO61972.1]

75. Cobalt (Co+2) ABC transporter (periplasm)
   ATP [cytoplasm] + Co2+ [cytoplasm] + H2O [cytoplasm] -> H+ [cytoplasm] + ADP [cytoplasm] + Phosphate [cytoplasm] + Co2+ [periplasm]
   Genes: G_OFO67773__46__1 [OFO67773.1]

76. Cobalt (Co+2) transport out via proton antiport (periplasm)
   H+ [periplasm] + Co2+ [cytoplasm] -> H+ [cytoplasm] + Co2+ [periplasm]
   Genes: G_OFO69762__46__1 [OFO69762.1]

77. Manganese transport in via permease (no H+)
   Manganese [periplasm] -> Manganese [cytoplasm]
   Genes: G_OFO64706__46__1 [OFO64706.1]

78. Manganese (Mn+2) transport out via proton antiport (periplasm)
   Manganese [cytoplasm] + H+ [periplasm] -> H+ [cytoplasm] + Manganese [periplasm]
   Genes: G_OFO69762__46__1 [OFO69762.1]

Subsystem: Inorganic Ion Transport and Metabolism